Shigella flexneri 5 str. 8401_GCF_000013585.1.seed (wupeng1998/PEAR): Reactions with no subsystem (part 1 of 3)
Organism: Shigella flexneri 5 str. 8401
400 reactions and 258 genes.

1. FACOAL160(ISO) (rxn05250_c0), EC 6.2.1.3
   ATP + CoA + fa6 → PPi + AMP + fa6coa  (cytosol)
   Genes: WP_094096594.1

2. isohexadecanoyl-glycerol-3-phosphate O-acyltransferase (rxn10210_c0), EC 2.3.1.15
   Glycerol-3-phosphate + fa6coa → CoA + 1-isohexadecanoyl-sn-glycerol 3-phosphate  (cytosol)
   Genes: WP_005050606.1

3. [Acyl-carrier-protein] acetyltransferase (rxn05457_c0)
   CoA + Myristoyl-ACP ⇌ Myristoyl-CoA + ACP  (cytosol)
   Genes: WP_000191374.1

4. myristoyl-CoA hydrolase (rxn08441_c0), EC 3.1.2.2
   H2O + Myristoyl-CoA → CoA + H+ + Myristic acid  (cytosol)
   Genes: WP_000075874.1

5. Lysophospholipase L2 (2-acylglycerophosphoethanolamine, n-C14:0) (rxn08839_c0), EC 3.1.1.5
   H2O + 2-Acyl-sn-glycero-3-phosphoethanolamine tetradecanoyl ⇌ H+ + Glycerophosphoethanolamine + Myristic acid  (cytosol)
   Genes: WP_000487641.1

6. Lysophospholipase L1 (2-acylglycerophosphoethanolamine, n-C16:1) (periplasm) (rxn08807_c0), EC 3.1.1.5
   H2O + 1-Acyl-sn-glycero-3-phosphoethanolamine hexadec-9-enoyl ⇌ H+ + Glycerophosphoethanolamine + hexadecenoate  (cytosol)
   Genes: WP_000487641.1

7. Lysophospholipase L2 (2-acylglycerophosphoethanolamine, n-C12:0) (rxn08838_c0), EC 3.1.1.5
   H2O + 2-Acyl-sn-glycero-3-phosphoethanolamine dodecanoyl ⇌ H+ + Glycerophosphoethanolamine + ddca  (cytosol)
   Genes: WP_000487641.1

8. Lysophospholipase L1 (2-acylglycerophosphoethanolamine, n-C18:1) (periplasm) (rxn08809_c0), EC 3.1.1.5
   H2O + L-2-Lysophosphatidylethanolamine ⇌ H+ + Glycerophosphoethanolamine + octadecenoate  (cytosol)
   Genes: WP_000487641.1

9. Lysophospholipase L2 (2-acylglycerophosphoethanolamine, n-C16:0) (rxn08841_c0), EC 3.1.1.5
   H2O + 2-Acyl-sn-glycero-3-phosphoethanolamine (n-C16:0) ⇌ H+ + Palmitate + Glycerophosphoethanolamine  (cytosol)
   Genes: WP_000487641.1

10. Lysophospholipase L1 (2-acylglycerophosphotidate, n-C16:0) (periplasm) (rxn08799_c0), EC 3.1.1.5
   H2O + 1-hexadecanoyl-sn-glycerol 3-phosphate ⇌ 2 H+ + Glycerol-3-phosphate + Palmitate  (cytosol)
   Genes: WP_000487641.1

11. isopentadecanoyl-CDPdiacylglycerol:sn-glycerol-3-phosphate 3-phosphatidyltransferase (rxn10262_c0), EC 2.7.8.5
   Glycerol-3-phosphate + CDP-1,2-diisopentadecanoylglycerol ⇌ CMP + Diisopentadecanoylphosphatidylglycerophosphate  (cytosol)
   Genes: WP_001160190.1

12. isopentadecanoyl-Phosphatidylglycerophosphate phosphohydrolase (rxn10268_c0), EC 3.1.3.27
   H2O + Diisopentadecanoylphosphatidylglycerophosphate → Phosphate + H+ + Diisopentadecanoylphosphatidylglycerol  (cytosol)
   Genes: WP_000154148.1 or WP_001256538.1

13. anteisopentadecanoyl-glycerol-3-phosphate O-acyltransferase (rxn10209_c0), EC 2.3.1.15
   Glycerol-3-phosphate + fa4coa → CoA + 1-anteisopentadecanoyl-sn-glycerol 3-phosphate  (cytosol)
   Genes: WP_005050606.1

14. isoheptadecanoyl-glycerol-3-phosphate O-acyltransferase (rxn10205_c0), EC 2.3.1.15
   Glycerol-3-phosphate + fa11coa → CoA + 1-isoheptadecanoyl-sn-glycerol 3-phosphate  (cytosol)
   Genes: WP_005050606.1

15. Lysophospholipase L2 (2-acylglycerophosphotidate, n-C12:0) (rxn08817_c0), EC 3.1.1.5
   H2O + 2-dodecanoyl-sn-glycerol 3-phosphate ⇌ 2 H+ + Glycerol-3-phosphate + ddca  (cytosol)
   Genes: WP_000487641.1

16. Lysophospholipase L1 (2-acylglycerophosphotidate, n-C12:0) (periplasm) (rxn08796_c0), EC 3.1.1.5
   H2O + 1-dodecanoyl-sn-glycerol 3-phosphate ⇌ H+ + Glycerol-3-phosphate + ddca  (cytosol)
   Genes: WP_000487641.1

17. Lysophospholipase L2 (2-acylglycerophosphotidate, n-C18:1) (rxn08823_c0), EC 3.1.1.5
   H2O + 2-octadec-11-enoyl-sn-glycerol 3-phosphate ⇌ 2 H+ + Glycerol-3-phosphate + octadecenoate  (cytosol)
   Genes: WP_000487641.1

18. Lysophospholipase L1 (2-acylglycerophosphotidate, n-C18:1) (periplasm) (rxn08802_c0), EC 3.1.1.5
   H2O + 1-octadec-11-enoyl-sn-glycerol 3-phosphate ⇌ 2 H+ + Glycerol-3-phosphate + octadecenoate  (cytosol)
   Genes: WP_000487641.1

19. anteisopentadecanoyl-CDPdiacylglycerol:sn-glycerol-3-phosphate 3-phosphatidyltransferase (rxn10263_c0), EC 2.7.8.5
   Glycerol-3-phosphate + CDP-1,2-dianteisopentadecanoylglycerol ⇌ CMP + Dianteisopentadecanoylphosphatidylglycerophosphate  (cytosol)
   Genes: WP_001160190.1

20. anteisopentadecanoyl-Phosphatidylglycerophosphate phosphohydrolase (rxn10269_c0), EC 3.1.3.27
   H2O + Dianteisopentadecanoylphosphatidylglycerophosphate → Phosphate + H+ + Dianteisopentadecanoylphosphatidylglycerol  (cytosol)
   Genes: WP_000154148.1 or WP_001256538.1

21. glycerol-3-phosphate acyltransferase (C18:0) (rxn08551_c0), EC 2.3.1.15
   H+ + Glycerol-3-phosphate + Octadecanoyl-ACP → ACP + 1-octadecanoyl-sn-glycerol 3-phosphate  (cytosol)
   Genes: WP_005050606.1

22. stearyl-ACP:[acyl-carrier-protein] transferase (rxn05459_c0), EC 2.3.1.3
   CoA + H+ + Octodecanoyl-ACP ⇌ strcoa + ACP  (cytosol)
   Genes: WP_000191374.1

23. acyl-[acyl-carrier-protein] synthetase  (n-C16:1) (rxn08017_c0), EC 6.2.1.20
   ATP + ACP + hexadecenoate → PPi + AMP + 2 H+ + Hexadecenoyl-ACP  (cytosol)
   Genes: WP_000899047.1 or WP_000103754.1 or WP_000899047.1

24. glycerol-3-phosphate acyltransferase (C16:1) (rxn08550_c0), EC 2.3.1.15
   2 H+ + Glycerol-3-phosphate + Hexadecenoyl-ACP → ACP + 1-hexadec-9-enoyl-sn-glycerol 3-phosphate  (cytosol)
   Genes: WP_005050606.1

25. palmitate-[acyl-carrier-protein] ligase (rxn08016_c0), EC 6.2.1.20
   ATP + Palmitate + ACP → PPi + AMP + 2 H+ + Palmitoyl-ACP  (cytosol)
   Genes: WP_000899047.1 or WP_000899047.1

26. glycerol-3-phosphate acyltransferase (C16:0) (rxn08549_c0), EC 2.3.1.15
   2 H+ + Glycerol-3-phosphate + Palmitoyl-ACP → ACP + 1-hexadecanoyl-sn-glycerol 3-phosphate  (cytosol)
   Genes: WP_005050606.1 or WP_000103754.1

27. acyl-[acyl-carrier-protein] synthetase  (n-C8:0) (rxn08022_c0), EC 6.2.1.20, 6.2.1.47
   ATP + octanoate + ACP → PPi + AMP + H+ + Octanoyl-ACP  (cytosol)
   Genes: WP_000899047.1 or WP_000899047.1

28. laurate-[acyl-carrier-protein] ligase (rxn08020_c0), EC 6.2.1.20
   ATP + ddca + ACP → PPi + AMP + H+ + Dodecanoyl-ACP  (cytosol)
   Genes: WP_000899047.1 or WP_000103754.1 or WP_000899047.1

29. glycerol-3-phosphate acyltransferase (C12:0) (rxn08546_c0), EC 2.3.1.15
   Glycerol-3-phosphate + Dodecanoyl-ACP → ACP + 1-dodecanoyl-sn-glycerol 3-phosphate  (cytosol)
   Genes: WP_005050606.1 or WP_000103754.1

30. acyl-[acyl-carrier-protein] synthetase  (n-C14:1) (rxn08015_c0), EC 6.2.1.20
   ATP + ACP + tetradecenoate → PPi + AMP + 2 H+ + Tetradecenoyl-ACP  (cytosol)
   Genes: WP_000103754.1

31. glycerol-3-phosphate acyltransferase (C14:1) (rxn08548_c0), EC 2.3.1.15
   2 H+ + Glycerol-3-phosphate + Tetradecenoyl-ACP → ACP + 1-tetradec-7-enoyl-sn-glycerol 3-phosphate  (cytosol)
   Genes: WP_000103754.1 or WP_005050606.1

32. GramNegativeBiomass (bio1)
   0.031 DNA + 0.563 Protein + 0.21 mRNA + 0.00280458 CoA + 0.00280458 ACP + 0.00280458 NAD + 0.00280458 NADP + 0.00280458 K+ + 0.00280458 Mg + 0.00280458 fe3 + 0.00280458 Ca2+ + 0.00280458 Cl- + 0.00280458 Co2+ + 0.00280458 Cu2+ + 0.00280458 FAD + 0.00280458 Fe2+ + 0.00280458 Mn2+ + 0.00280458 Sulfate + 0.00280458 Zn2+ + 0.00280458 Pyridoxal phosphate + 0.00280458 Riboflavin + 0.00280458 S-Adenosyl-L-methionine + 0.00280458 10-Formyltetrahydrofolate + 0.00280458 Tetrahydrofolate + 0.00280458 5-Methyltetrahydrofolate + 0.00280458 GSH + 0.00280458 Heme + 0.00280458 Siroheme + 0.00280458 Spermidine + 0.00280458 Putrescine + 0.00280458 TPP + 0.00280458 Ubiquinone-8 + 0.00280458 2-Demethylmenaquinone 8 + 0.00280458 Menaquinone 8 + 0.00280458 Calomide + 0.00280458 BIOT + 0.00280458 UDP-N-acetylglucosamine + 0.00280458 FMN + 0.0311018 Stearoylcardiolipin (B. subtilis) + 0.0311018 Phosphatidylglycerol dioctadecanoyl + 0.0311018 phosphatidylethanolamine dioctadecanoyl + 0.0250024 core oligosaccharide lipid A + 0.0250024 Bactoprenyl diphosphate + 0.0250024 Peptidoglycan polymer (n subunits) + 40 ATP + 40 H2O → 0.00280458 apo-ACP + 39.9972 Phosphate + 0.00280458 Dimethylbenzimidazole + 0.00280458 Cobinamide + 0.0250024 Peptidoglycan polymer (n-1 subunits) + 40 ADP + 40 H+ + Biomass  (cytosol)

33. Peptidoglycan subunit synthesis (rxn10199_c0)
   Undecaprenyl-diphospho-N-acetylmuramoyl--N-acetylglucosamine-L-ala-D-glu-meso-2-6-diaminopimeloyl-D-ala-D-ala + Peptidoglycan polymer (n-1 subunits) ⇌ Bactoprenyl diphosphate + Peptidoglycan polymer (n subunits)  (cytosol)
   Genes: WP_000918166.1 or WP_005065087.1

34. Lysophospholipase L1 (2-acylglycerophosphotidate, n-C14:1) (periplasm) (rxn08798_c0), EC 3.1.1.5
   H2O + 1-tetradec-7-enoyl-sn-glycerol 3-phosphate → 2 H+ + Glycerol-3-phosphate + tetradecenoate  (cytosol)
   Genes: WP_000487641.1

35. Phosphatidylglycerol synthase (n-C16:0) (rxn09111_c0), EC 2.7.8.5
   Glycerol-3-phosphate + CDP-1,2-dihexadecanoylglycerol ⇌ CMP + Phosphatidylglycerophosphate dihexadecanoyl  (cytosol)
   Genes: WP_001160190.1

36. phosphatidylglycerol phosphate phosphatase (n-C16:0) (rxn09104_c0), EC 3.1.3.27
   H2O + Phosphatidylglycerophosphate dihexadecanoyl → Phosphate + H+ + Phosphatidylglycerol dihexadecanoyl  (cytosol)
   Genes: WP_000154148.1 or WP_001256538.1

37. apolipoprotein N-acyltransferase (phosphatidylglycerol, periplasm) (rxn08120_c0)
   applipoprotein + Phosphatidylglycerol dihexadecanoyl ⇌ H+ + Lipoprotein + 2-Acyl-sn-glycero-3-phosphoglycerol hexadecanoyl  (cytosol)
   Genes: WP_000853041.1

38. apolipoprotein N-acyltransferase (phosphatidylethanolamine, periplasm) (rxn08119_c0)
   applipoprotein + phosphatidylethanolamine dihexadecanoyl ⇌ H+ + Lipoprotein + 2-Acyl-sn-glycero-3-phosphoethanolamine (n-C16:0)  (cytosol)
   Genes: WP_000853041.1

39. 2-acyl-glycerophospho-ethanolamine acyltransferase (n-C16:0) (rxn07949_c0), EC 2.3.1.40
   ATP + Palmitate + 2-Acyl-sn-glycero-3-phosphoethanolamine (n-C16:0) → PPi + AMP + H+ + phosphatidylethanolamine dihexadecanoyl  (cytosol)
   Genes: WP_000899047.1 or WP_000899047.1

40. 2-acyl-glycerophospho-glycerol acyltransferase (n-C16:0) (rxn07963_c0), EC 2.3.1.40
   ATP + Palmitate + 2-Acyl-sn-glycero-3-phosphoglycerol hexadecanoyl → PPi + AMP + H+ + Phosphatidylglycerol dihexadecanoyl  (cytosol)
   Genes: WP_000899047.1 or WP_000899047.1

41. Lysophospholipase L2 (2-acylglycerophosphoglycerol, n-C16:0) (rxn08848_c0), EC 3.1.1.5
   H2O + 2-Acyl-sn-glycero-3-phosphoglycerol hexadecanoyl ⇌ H+ + Palmitate + Glycerophosphoglycerol  (cytosol)
   Genes: WP_000487641.1

42. Lysophospholipase L2 (2-acylglycerophosphotidate, n-C16:0) (rxn08820_c0), EC 3.1.1.5
   H2O + 2-hexadecanoyl-sn-glycerol 3-phosphate ⇌ 2 H+ + Glycerol-3-phosphate + Palmitate  (cytosol)
   Genes: WP_000487641.1

43. Phosphatidylglycerol synthase (n-C18:1) (rxn09114_c0), EC 2.7.8.5
   Glycerol-3-phosphate + CDP-1,2-dioctadec-11-enoylglycerol ⇌ CMP + Phosphatidylglycerophosphate dioctadec-11-enoyl  (cytosol)
   Genes: WP_001160190.1

44. phosphatidylglycerol phosphate phosphatase (n-C18:1) (rxn09107_c0), EC 3.1.3.27
   H2O + Phosphatidylglycerophosphate dioctadec-11-enoyl → Phosphate + H+ + Phosphatidylglycerol dioctadec-11-enoyl  (cytosol)
   Genes: WP_000154148.1 or WP_001256538.1

45. Lysophospholipase L2 (2-acylglycerophosphotidate, n-C18:0) (rxn08822_c0), EC 3.1.1.5
   H2O + 2-octadecanoyl-sn-glycerol 3-phosphate ⇌ 2 H+ + Glycerol-3-phosphate + ocdca  (cytosol)
   Genes: WP_000487641.1

46. isopentadecanoyl-glycerol-3-phosphate O-acyltransferase (rxn10208_c0), EC 2.3.1.15
   Glycerol-3-phosphate + fa3coa → CoA + 1-isopentadecanoyl-sn-glycerol 3-phosphate  (cytosol)
   Genes: WP_005050606.1

47. Lysophospholipase L1 (2-acylglycerophosphotidate, n-C18:0) (periplasm) (rxn08801_c0), EC 3.1.1.5
   H2O + 1-octadecanoyl-sn-glycerol 3-phosphate ⇌ H+ + Glycerol-3-phosphate + ocdca  (cytosol)
   Genes: WP_000487641.1

48. isohexadecanoyl-CDPdiacylglycerol:sn-glycerol-3-phosphate 3-phosphatidyltransferase (rxn10264_c0), EC 2.7.8.5
   Glycerol-3-phosphate + CDP-1,2-diisohexadecanoylglycerol ⇌ CMP + Diisohexadecanoylphosphatidylglycerophosphate  (cytosol)
   Genes: WP_001160190.1

49. isohexadecanoyl-Phosphatidylglycerophosphate phosphohydrolase (rxn10270_c0), EC 3.1.3.27
   H2O + Diisohexadecanoylphosphatidylglycerophosphate → Phosphate + H+ + Diisohexadecanoylphosphatidylglycerol  (cytosol)
   Genes: WP_000154148.1 or WP_001256538.1

50. Lysophospholipase L2 (2-acylglycerophosphotidate, n-C16:1) (rxn08821_c0), EC 3.1.1.5
   H2O + 2-hexadec-9-enoyl-sn-glycerol 3-phosphate ⇌ 2 H+ + Glycerol-3-phosphate + hexadecenoate  (cytosol)
   Genes: WP_000487641.1

51. glycerol-3-phosphate dehydrogenase (menaquinone-8) (rxn08557_c0), EC 1.1.99.5
   Glycerol-3-phosphate + Menaquinone 8 → Glycerone-phosphate + Menaquinol 8  (cytosol)
   Genes: WP_000448143.1 or (WP_000857257.1 and WP_001209896.1)

52. Glycerone phosphate phosphohydrolase (alkaline optimum) (rxn00743_c0), EC 3.1.3.1, 3.1.3.2
   H2O + Glycerone-phosphate → Phosphate + Glycerone  (cytosol)
   Genes: WP_000814400.1

53. Trimethylamine N-oxide reductase (menaquinol 8) (rxn09313_c0)
   H+ + (CH3)3NO + Menaquinol 8 ⇌ H2O + (CH3)3N + Menaquinone 8  (cytosol)
   Genes: WP_011587204.1 or WP_001214307.1 or WP_001063113.1

54. Trimethylamine N-oxide reductase (demethylmenaquinol 8) (rxn09315_c0)
   H+ + (CH3)3NO + 2-Demethylmenaquinol 8 ⇌ H2O + (CH3)3N + 2-Demethylmenaquinone 8  (cytosol)
   Genes: WP_000534717.1 or WP_000213017.1 or WP_000213098.1

55. quinone reductase (rxn08976_c0), EC 1.6.5.2, 1.6.5.3
   NADH + H+ + 2-Demethylmenaquinone 8 → NAD + 2-Demethylmenaquinol 8  (cytosol)
   Genes: WP_005048063.1

56. fumarate reductase (rxn08528_c0), EC 1.3.99.1
   Fumarate + 2-Demethylmenaquinol 8 ⇌ Succinate + 2-Demethylmenaquinone 8  (cytosol)
   Genes: WP_000609663.1 and WP_000254365.1 and WP_000263349.1 and WP_000208757.1

57. protoporphyrinogen oxidase (anaerobic) (rxn09180_c0), EC 1.3.3.4
   3 Fumarate + ProtoporphyrinogenIX ⇌ 3 Succinate + Protoporphyrin  (cytosol)
   Genes: WP_000853972.1

58. fumarate reductase (rxn08527_c0), EC 1.3.99.1
   Fumarate + Menaquinol 8 ⇌ Succinate + Menaquinone 8  (cytosol)
   Genes: WP_000609663.1 and WP_000254365.1 and WP_000263349.1 and WP_000208757.1

59. O-Succinyl-L-homoserine succinate-lyase (adding cysteine) (rxn01816_c0), EC 2.5.1.48
   Succinate + H+ + Cystathionine ⇌ L-Cysteine + O-Succinyl-L-homoserine  (cytosol)
   Genes: WP_005050443.1

60. Gly-Cys aminopeptidase (rxn12844_c0), EC 3.4.11.2
   H2O + Gly-Cys ⇌ Glycine + L-Cysteine  (cytosol)
   Genes: WP_000133600.1 or WP_000193825.1 or WP_001018196.1 or WP_234426314.1 or WP_005047078.1 or WP_000397144.1 or WP_000568430.1 or WP_000568430.1

61. aminopeptidase (rxn12637_c0), EC 3.4.13.18
   H2O + gly-asp-L ⇌ Glycine + L-Aspartate  (cytosol)
   Genes: WP_000133600.1 or WP_000193825.1 or WP_001018196.1 or WP_234426314.1 or WP_005047078.1 or WP_000397144.1 or WP_000568430.1 or WP_000568430.1

62. Gly-Phe aminopeptidase (rxn12846_c0), EC 3.4.11.2
   H2O + Gly-Phe ⇌ Glycine + L-Phenylalanine  (cytosol)
   Genes: WP_000133600.1 or WP_000193825.1 or WP_001018196.1 or WP_234426314.1 or WP_005047078.1 or WP_000397144.1 or WP_000568430.1 or WP_000568430.1

63. aminopeptidase (rxn12641_c0), EC 3.4.13.18
   H2O + L-alanylglycine ⇌ Glycine + L-Alanine  (cytosol)
   Genes: WP_000133600.1 or WP_000193825.1 or WP_001018196.1 or WP_234426314.1 or WP_005047078.1 or WP_000397144.1 or WP_000568430.1 or WP_000568430.1

64. Gly-Try aminopeptidase (rxn12847_c0), EC 3.4.11.2
   H2O + Gly-Tyr ⇌ Glycine + L-Tyrosine  (cytosol)
   Genes: WP_000133600.1 or WP_000193825.1 or WP_001018196.1 or WP_234426314.1 or WP_005047078.1 or WP_000397144.1 or WP_000568430.1 or WP_000568430.1

65. aminopeptidase (rxn12646_c0), EC 3.4.13.18
   H2O + Gly-Gln ⇌ Glycine + L-Glutamine  (cytosol)
   Genes: WP_000133600.1 or WP_000193825.1 or WP_001018196.1 or WP_234426314.1 or WP_005047078.1 or WP_000397144.1 or WP_000568430.1 or WP_000568430.1

66. methionyl aminopeptidase (rxn12634_c0)
   H2O + gly-glu-L ⇌ L-Glutamate + Glycine  (cytosol)
   Genes: WP_000133600.1 or WP_000193825.1 or WP_001018196.1 or WP_234426314.1 or WP_005047078.1 or WP_000397144.1 or WP_000568430.1 or WP_000568430.1

67. 10-Formyltetrahydrofolate:L-glutamate ligase (ADP-forming) (rxn01210_c0), EC 6.3.2.12, 6.3.2.17
   ATP + L-Glutamate + 10-Formyltetrahydrofolate → ADP + Phosphate + H+ + 10-Formyl-THF-L-glutamate  (cytosol)
   Genes: WP_000584575.1 and WP_000584575.1

68. methionyl aminopeptidase (rxn12640_c0)
   H2O + ala-L-glu-L ⇌ L-Glutamate + L-Alanine  (cytosol)
   Genes: WP_000133600.1 or WP_000193825.1 or WP_001018196.1 or WP_234426314.1 or WP_005047078.1 or WP_000397144.1 or WP_000568430.1 or WP_000568430.1

69. gamma-glutamyltranspeptidase family protein (rxn02792_c0), EC 2.3.2.2
   L-Glutamate + H+ + L-3-Cyanoalanine → H2O + CO2 + gamma-Glutamyl-3-aminopropiononitrile  (cytosol)
   Genes: WP_000595080.1

70. Protein synthesis (B. subtilis) (rxn05296_c0)
   0.388589 L-Glutamate + 0.904338 Glycine + 0.759012 L-Alanine + 0.506271 L-Lysine + 0.356206 L-Aspartate + 0.437557 L-Arginine + 0.388589 L-Glutamine + 0.318295 L-Serine + 0.226677 L-Methionine + 0.0837204 L-Tryptophan + 0.274066 L-Phenylalanine + 0.21404 L-Tyrosine + 0.135058 L-Cysteine + 0.665814 L-Leucine + 0.140587 L-Histidine + 0.326983 L-Proline + 0.356206 L-Asparagine + 0.624744 L-Valine + 0.374372 L-Threonine + 0.428869 L-Isoleucine ⇌ Protein + 7.91 H2O  (cytosol)
   Genes: (WP_001107134.1 and WP_000003068.1 and WP_005049047.1 and WP_001291774.1 and WP_000135199.1 and WP_000912345.1 and WP_001207201.1 and WP_000301864.1 and WP_000940595.1 and WP_001140433.1 and WP_000358960.1 and WP_000246888.1 and WP_001144069.1 and WP_001118930.1 and WP_000124854.1 and WP_001144202.1 and WP_000090775.1 and WP_000829818.1 and WP_001258679.1 and WP_000941212.1 and WP_000290727.1 and WP_001124225.1 and WP_001138117.1 and WP_001181004.1 and WP_000847559.1 and WP_000579833.1 and WP_000416320.1 and WP_011069386.1 and WP_001025296.1 and WP_000613955.1 and WP_000831330.1 and WP_001196062.1 and WP_000165556.1 and WP_000617544.1 and WP_001096200.1 and WP_001286850.1 and WP_001238917.1 and WP_000065253.1 and WP_000424397.1 and WP_001157877.1 and WP_001051798.1 and WP_000047164.1 and WP_000529945.1 and WP_000004428.1 and WP_001274023.1 and WP_000130100.1 and WP_000256450.1 and WP_001096684.1 and WP_000091945.1 and WP_001168544.1 and WP_000117881.1 and WP_000062611.1 and WP_001216676.1 and WP_000868187.1 and WP_000672419.1 and WP_000059466.1 and WP_000940121.1 and WP_001216368.1 and WP_000135224.1 and WP_000695665.1 and WP_000710769.1 and WP_000091955.1 and WP_000246815.1 and WP_000018588.1 and WP_001029684.1 and WP_000447531.1 and WP_000886683.1 and WP_000644741.1 and WP_000271401.1 and WP_000729185.1) or WP_000494183.1 or WP_001085926.1 or WP_000028878.1

71. methionyl aminopeptidase (rxn12644_c0)
   H2O + ala-L-Thr-L ⇌ L-Alanine + L-Threonine  (cytosol)
   Genes: WP_000133600.1 or WP_000193825.1 or WP_001018196.1 or WP_234426314.1 or WP_005047078.1 or WP_000397144.1 or WP_000568430.1 or WP_000568430.1

72. aminopeptidase (rxn12639_c0), EC 3.4.13.18
   H2O + Ala-Gln ⇌ L-Alanine + L-Glutamine  (cytosol)
   Genes: WP_000133600.1 or WP_000193825.1 or WP_001018196.1 or WP_234426314.1 or WP_005047078.1 or WP_000397144.1 or WP_000568430.1 or WP_000568430.1

73. aminopeptidase (rxn12633_c0), EC 3.4.13.18
   H2O + ala-L-asp-L ⇌ L-Alanine + L-Aspartate  (cytosol)
   Genes: WP_000133600.1 or WP_000193825.1 or WP_001018196.1 or WP_234426314.1 or WP_005047078.1 or WP_000397144.1 or WP_000568430.1 or WP_000568430.1

74. aminopeptidase (rxn12642_c0), EC 3.4.13.18
   H2O + Ala-His ⇌ L-Alanine + L-Histidine  (cytosol)
   Genes: WP_000133600.1 or WP_000193825.1 or WP_001018196.1 or WP_234426314.1 or WP_005047078.1 or WP_000397144.1 or WP_000568430.1 or WP_000568430.1

75. methionyl aminopeptidase (rxn12636_c0)
   H2O + H+ + met-L-ala-L ⇌ L-Alanine + L-Methionine  (cytosol)
   Genes: WP_000133600.1 or WP_000193825.1 or WP_001018196.1 or WP_234426314.1 or WP_005047078.1 or WP_000397144.1 or WP_000568430.1 or WP_000568430.1

76. UDP-N-acetylmuramate-alanine ligase (rxn11251_c0)
   ATP + L-Alanine + UDP-MurNAc → H2O + ADP + Phosphate + UDP-N-acetylmuramoyl-L-alanine  (cytosol)

77. L-methionine-S-oxide reductase (rxn08918_c0), EC 1.8.4.5
   trdrd + L-Methionine Sulfoxide ⇌ H2O + L-Methionine + trdox  (cytosol)
   Genes: WP_000013942.1

78. L-methionine:thioredoxin-disulfide S-oxidoreductase [L-methionine (R)-S-oxide-forming] (rxn07439_c0), EC 1.8.4.14
   H2O + L-Methionine + trdox ⇌ trdrd + L-Methionine (R)-S-oxide  (cytosol)
   Genes: WP_001043881.1

79. O3-acetyl-L-serine:thiosulfate 2-amino-2-carboxyethyltransferase (reducing, L-cysteine-forming) (rxn05733_c0), EC 2.5.1.47, 2.5.1.49
   H2S2O3 + O-Acetyl-L-serine + trdrd → Acetate + H+ + Sulfite + L-Cysteine + trdox  (cytosol)
   Genes: WP_000034406.1

80. citrate oxaloacetate-lyase (forming acetate from the pro-S carboxymethyl group of citrate) (rxn00265_c0), EC 4.1.3.6
   Citrate ⇌ Acetate + Oxaloacetate  (cytosol)
   Genes: WP_005052881.1 or WP_024260236.1 or WP_000700703.1

81. phosphoadenylyl-sulfate reductase (glutaredoxin) (rxn09069_c0), EC 1.8.4.8
   3-phosphoadenylylsulfate + glutaredoxin (reduced) ⇌ Adenosine 3-5-bisphosphate + H+ + Sulfite + glutaredoxin (oxidized)  (cytosol)
   Genes: WP_000780921.1 or WP_000024392.1 or WP_001195240.1

82. Adenosine 3',5'-bisphosphate 3'-phosphohydrolase (rxn00137_c0), EC 3.1.3.7
   H2O + Adenosine 3-5-bisphosphate → Phosphate + AMP  (cytosol)
   Genes: WP_000886893.1

83. ribonucleoside-diphosphate reductase (ADP) (glutaredoxin) (rxn09231_c0)
   ADP + glutaredoxin (reduced) ⇌ H2O + dADP + glutaredoxin (oxidized)  (cytosol)
   Genes: WP_000780921.1 or WP_001195240.1

84. guanylate kinase (GMP:dATP) (rxn09562_c0)
   H+ + dATP + GMP ⇌ GDP + dADP  (cytosol)
   Genes: WP_001295237.1

85. ribonucleoside-diphosphate reductase (CDP) (glutaredoxin) (rxn09233_c0)
   CDP + glutaredoxin (reduced) ⇌ H2O + dCDP + glutaredoxin (oxidized)  (cytosol)
   Genes: WP_000780921.1 or WP_001195240.1

86. ribonucleoside-diphosphate reductase (UDP) (glutaredoxin) (rxn09234_c0)
   UDP + glutaredoxin (reduced) ⇌ H2O + dUDP + glutaredoxin (oxidized)  (cytosol)
   Genes: WP_000780921.1 or WP_000024392.1 or WP_001195240.1

87. ribonucleoside-diphosphate reductase (GDP) (glutaredoxin) (rxn09232_c0)
   GDP + glutaredoxin (reduced) ⇌ H2O + dGDP + glutaredoxin (oxidized)  (cytosol)
   Genes: WP_000024392.1

88. thiazole phosphate synthesis (rxn09310_c0)
   ATP + L-Tyrosine + L-Cysteine + 1-deoxy-D-xylulose5-phosphate → H2O + CO2 + PPi + AMP + L-Alanine + 2 H+ + 4-Methyl-5--2-phosphoethyl-thiazole + 4-Hydroxy-benzylalcohol  (cytosol)

89. peptide-methionine:thioredoxin-disulfide S-oxidoreductase (rxn07438_c0), EC 1.8.4.12
   H2O + trdox + Peptide-L-methionine ⇌ trdrd + Peptide-L-methionine (R)-S-oxide  (cytosol)
   Genes: WP_001284613.1

90. AMP,sulfite:thioredoxin-disulfide oxidoreductase(adenosine-5'-phosphosulfate-forming) (rxn05256_c0), EC 1.8.4.10
   APS + trdrd → AMP + H+ + Sulfite + trdox  (cytosol)
   Genes: WP_000039839.1

91. hydrogen peroxide reductase (thioredoxin) (rxn09296_c0), EC 1.11.1.-
   H2O2 + trdrd → 2 H2O + trdox  (cytosol)
   Genes: WP_001068682.1

92. aminopeptidase (rxn12635_c0), EC 3.4.13.18
   H2O + Gly-Met ⇌ Glycine + L-Methionine  (cytosol)
   Genes: WP_000133600.1 or WP_000193825.1 or WP_001018196.1 or WP_234426314.1 or WP_005047078.1 or WP_000397144.1 or WP_000568430.1 or WP_000568430.1

93. Gly-Leu aminopeptidase (rxn12845_c0), EC 3.4.11.2
   H2O + Gly-Leu ⇌ Glycine + L-Leucine  (cytosol)
   Genes: WP_000133600.1 or WP_000193825.1 or WP_001018196.1 or WP_234426314.1 or WP_005047078.1 or WP_000397144.1 or WP_000568430.1 or WP_000568430.1

94. methionyl aminopeptidase (rxn12645_c0)
   H2O + gly-asn-L ⇌ Glycine + L-Asparagine  (cytosol)
   Genes: WP_000133600.1 or WP_000193825.1 or WP_001018196.1 or WP_234426314.1 or WP_005047078.1 or WP_000397144.1 or WP_000568430.1 or WP_000568430.1

95. NADH dehydrogenase (menaquinone-8 & 0 protons) (rxn08971_c0), EC 1.6.5.3
   NADH + H+ + Menaquinone 8 → NAD + Menaquinol 8  (cytosol)
   Genes: WP_005048063.1

96. Dimethyl sulfoxide reductase (Menaquinol 8) (rxn08354_c0)
   DMSO + Menaquinol 8 ⇌ H2O + Methyl sulfide + Menaquinone 8  (cytosol)
   Genes: WP_000534717.1 or WP_000213017.1 or WP_000213098.1

97. Dimethyl sulfoxide reductase (Demethylmenaquinol 8) (rxn08356_c0)
   DMSO + 2-Demethylmenaquinol 8 ⇌ H2O + Methyl sulfide + 2-Demethylmenaquinone 8  (cytosol)
   Genes: WP_000534717.1 or WP_000213017.1 or WP_000213098.1

98. Glycolate oxidase (rxn08657_c0)
   Glycolate + 2-Demethylmenaquinone 8 → Glyoxalate + 2-Demethylmenaquinol 8  (cytosol)
   Genes: WP_000943080.1

99. Glycolate oxidase (rxn08655_c0)
   Glycolate + Ubiquinone-8 ⇌ Glyoxalate + Ubiquinol-8  (cytosol)
   Genes: WP_000943080.1

100. RXN-13329 (rxn23589_c0)
   NH3 + Glyoxalate → H2O + Iminoglycine  (cytosol)

101. dihydroorotic acid (menaquinone-8) (rxn08336_c0), EC 1.3.3.1
   S-Dihydroorotate + Menaquinone 8 → Orotate + Menaquinol 8  (cytosol)
   Genes: WP_001370288.1

102. L-Lactate dehydrogenase (menaquinone) (rxn08793_c0), EC 1.1.2.3
   L-Lactate + Menaquinone 8 → Pyruvate + Menaquinol 8  (cytosol)
   Genes: WP_000586964.1

103. UTP:pyruvate 2-O-phosphotransferase (rxn00460_c0), EC 2.7.1.40
   Pyruvate + UTP → UDP + Phosphoenolpyruvate + H+  (cytosol)
   Genes: WP_005050332.1 or WP_000044415.1

104. pyruvate ferredoxin oxidoreductase (rxn05938_c0), EC 1.2.7.1
   CO2 + Acetyl-CoA + H+ + Reducedferredoxin ⇌ CoA + Pyruvate + Oxidizedferredoxin  (cytosol)
   Genes: WP_000628266.1

105. CTP:pyruvate 2-O-phosphotransferase (rxn00411_c0), EC 2.7.1.40
   Pyruvate + CTP → Phosphoenolpyruvate + H+ + CDP  (cytosol)
   Genes: WP_005050332.1 or WP_000044415.1

106. 2-Acetolactate pyruvate-lyase (carboxylating) (rxn02185_c0), EC 2.2.1.6
   Pyruvate + 2-Hydroxyethyl-ThPP → TPP + ALCTT  (cytosol)

107. (S)-2-Aceto-2-hydroxybutanoate pyruvate-lyase (carboxylating) (rxn03194_c0), EC 2.2.1.6
   2-Oxobutyrate + 2-Hydroxyethyl-ThPP ⇌ TPP + 2-Aceto-2-hydroxybutanoate  (cytosol)
   Genes: (WP_001252744.1 or WP_000983255.1 or WP_001181711.1) and (WP_000168490.1 or WP_000425636.1 or WP_001012616.1)

108. pyruvate carboxylase (rxn11274_c0)
   H2O + ATP + CO2 + Pyruvate → ADP + Phosphate + Oxaloacetate + 2 H+  (cytosol)

109. Ferredoxin:NADP+ oxidoreductase (rxn05937_c0), EC 1.18.1.2
   NADP + H+ + Reducedferredoxin ⇌ NADPH + Oxidizedferredoxin  (cytosol)
   Genes: WP_000796320.1

110. Ferredoxin:NADP+ oxidoreductase (rxn14159_c0), EC 1.18.1.2
   NADPH + 2 Oxidizedferredoxin → NADP + H+ + 2 Reducedferredoxin  (cytosol)
   Genes: WP_000796320.1

111. Glycolate oxidase (rxn08656_c0)
   Glycolate + Menaquinone 8 → Glyoxalate + Menaquinol 8  (cytosol)
   Genes: WP_000943080.1

112. Phosphatidylglycerol synthase (n-C18:0) (rxn09113_c0), EC 2.7.8.5
   Glycerol-3-phosphate + CDP-1,2-dioctadecanoylglycerol ⇌ CMP + Phosphatidylglycerophosphate dioctadecanoyl  (cytosol)
   Genes: WP_001160190.1

113. phosphatidylglycerol phosphate phosphatase (n-C18:0) (rxn09106_c0), EC 3.1.3.27
   H2O + Phosphatidylglycerophosphate dioctadecanoyl → Phosphate + H+ + Phosphatidylglycerol dioctadecanoyl  (cytosol)
   Genes: WP_000154148.1 or WP_001256538.1

114. stearoyl-cardiolipin synthase (rxn10336_c0)
   2 Phosphatidylglycerol dioctadecanoyl → Glycerol + Stearoylcardiolipin (B. subtilis)  (cytosol)

115. glycerol-3-phosphate acyltransferase (C14:0) (rxn08547_c0), EC 2.3.1.15
   Glycerol-3-phosphate + Myristoyl-ACP → ACP + 1-tetradecanoyl-sn-glycerol 3-phosphate  (cytosol)
   Genes: WP_005050606.1

116. 1-tetradecanoyl-sn-glycerol 3-phosphate O-acyltransferase (n-C14:0) (rxn08084_c0), EC 2.3.1.51
   H+ + Myristoyl-ACP + 1-tetradecanoyl-sn-glycerol 3-phosphate → ACP + 1,2-ditetradecanoyl-sn-glycerol 3-phosphate  (cytosol)
   Genes: WP_000965712.1

117. CDP-diacylglycerol synthetase (n-C14:0) (rxn08307_c0), EC 2.7.7.41
   CTP + 1,2-ditetradecanoyl-sn-glycerol 3-phosphate → PPi + H+ + CDP-1,2-ditetradecanoylglycerol  (cytosol)
   Genes: WP_000922446.1

118. Phosphatidylserine syntase (n-C14:0) (rxn09206_c0), EC 2.7.8.8
   L-Serine + CDP-1,2-ditetradecanoylglycerol → CMP + 2 H+ + phosphatidylserine ditetradecanoyl  (cytosol)
   Genes: WP_005051257.1

119. Phosphatidylserine decarboxylase (n-C14:0) (rxn09198_c0), EC 4.1.1.65
   2 H+ + phosphatidylserine ditetradecanoyl → CO2 + phosphatidylethanolamine ditetradecanoyl  (cytosol)
   Genes: WP_000934920.1

120. CDP-Diacylglycerol pyrophostatase (n-C14:0) (rxn08200_c0), EC 3.6.1.26
   H2O + CDP-1,2-ditetradecanoylglycerol → CMP + H+ + 1,2-ditetradecanoyl-sn-glycerol 3-phosphate  (cytosol)
   Genes: WP_000708994.1

121. Phosphatidylglycerol synthase (n-C14:0) (rxn09109_c0), EC 2.7.8.5
   Glycerol-3-phosphate + CDP-1,2-ditetradecanoylglycerol ⇌ CMP + Phosphatidylglycerophosphate ditetradecanoyl  (cytosol)
   Genes: WP_001160190.1

122. phosphatidylglycerol phosphate phosphatase (n-C14:0) (rxn09102_c0), EC 3.1.3.27
   H2O + Phosphatidylglycerophosphate ditetradecanoyl → Phosphate + H+ + Phosphatidylglycerol ditetradecanoyl  (cytosol)
   Genes: WP_000154148.1 or WP_001256538.1

123. Lysophospholipase L1 (2-acylglycerophosphotidate, n-C14:0) (periplasm) (rxn08797_c0), EC 3.1.1.5
   H2O + 1-tetradecanoyl-sn-glycerol 3-phosphate ⇌ H+ + Glycerol-3-phosphate + Myristic acid  (cytosol)
   Genes: WP_000487641.1

124. isotetradecanoyl-glycerol-3-phosphate O-acyltransferase (rxn10207_c0), EC 2.3.1.15
   Glycerol-3-phosphate + fa1coa → CoA + 1-isotetradecanoyl-sn-glycerol 3-phosphate  (cytosol)
   Genes: WP_005050606.1

125. myristoyl-glycerol-3-phosphate O-acyltransferase (rxn10203_c0), EC 2.3.1.15
   Glycerol-3-phosphate + Myristoyl-CoA → CoA + 1-tetradecanoyl-sn-glycerol 3-phosphate  (cytosol)
   Genes: WP_005050606.1

126. glycerol-3-phosphate acyltransferase (C18:1) (rxn08552_c0), EC 2.3.1.15
   2 H+ + Glycerol-3-phosphate + Octadecenoyl-ACP → ACP + 1-octadec-11-enoyl-sn-glycerol 3-phosphate  (cytosol)
   Genes: WP_005050606.1